One subsystem of RAW264_7_withacetate_lactate (mabouelkheirdepauw/modelwithlactateandacetate), a genome-scale metabolic model of Mus musculus: 11 reactions and 14 genes.

1. L-alanine transaminase, EC 2.6.1.2
   2-Oxoglutarate + L-Alanine ⇌ L-Glutamate + Pyruvate  (cytoplasm)
   Genes: (Gpt) or (Gpt2)

2. Glutamine synthetase, EC 6.3.1.2
   ATP + L-Glutamate + Ammonium → ADP + L-Glutamine + H+ + Phosphate  (cytoplasm)
   Genes: (Glul) or (Lgsn)

3. Glutamate Decarboxylase, EC 4.1.1.15
   L-Glutamate + H+ → 4-Aminobutanoate + CO2  (cytoplasm)
   Genes: (Gad1) or (Gad2) or (Gad1)

4. Glutaminase (mitochondrial), EC 1.4.1.13, 1.4.7.1, 3.5.1.2
   L-Glutamine + H2O → L-Glutamate + Ammonium  (mitochondrion)
   Genes: (Gls) or (Gls2) or (Gls2)

5. 4-aminobutyrate transaminase, reversible (mitochondrial), EC 2.6.1.19
   4-Aminobutanoate + 2-Oxoglutarate ⇌ L-Glutamate + Succinic semialdehyde  (mitochondrion)
   Genes: (Abat) or (Abat)

6. GLUDxm
   L-Glutamate + H2O + NAD+ ⇌ 2-Oxoglutarate + H+ + NADH + Ammonium  (mitochondrion)
   Genes: (S0001) or (Glud1)

7. Glutamate dehydrogenase (NADP), mitochondrial, EC 1.4.1.13, 1.4.1.3, 1.4.1.4
   L-Glutamate + H2O + NADP+ ⇌ 2-Oxoglutarate + H+ + NADPH + Ammonium  (mitochondrion)
   Genes: (S0001) or (Glud1)

8. Succinate-semialdehyde:NAD+ oxidoreductase, mitochondria, EC 1.2.1.16, 1.2.1.24
   H2O + NAD+ + Succinic semialdehyde → 2 H+ + NADH + Succinate  (mitochondrion)
   Genes: (Aldh5a1) or (Aldh5a1)

9. GTHO
   Oxidized glutathione + H+ + NADPH → 2 Reduced glutathione + NADP+  (cytoplasm)
   Genes: Gsr

10. Glutathione oxidoreductase, EC 1.8.1.7
   Oxidized glutathione + H+ + NADPH → 2 Reduced glutathione + NADP+  (mitochondrion)
   Genes: Gsr

11. 1 pyrroline 5 carboxylate dehydrogenase  mitochondrial, EC 1.2.1.88, 1.5.1.12
   1-Pyrroline-5-carboxylate + 2 H2O + NAD+ → L-Glutamate + H+ + NADH  (mitochondrion)
   Genes: (Aldh4a1) or (Aldh4a1)

Subsystem: Glutamate metabolism